1496.6001.PATRIC.KEGGprot.bhi (csbl/cdifficile_diet_interactions): Glutathione metabolism
Organism: an organism or community that the file does not name
8 reactions and 8 genes.
The model file names no subsystems; reactions are grouped by the subsystem or pathway that their identifiers have in BiGG, VMH, KEGG or MetaCyc, so a group may be only a fragment of its pathway.
The model names genes by KEGG entries, such as cdf:CD630_15340. These are probably homologs, not this organism's own genes.

- R-S-Glutathione + H2O ⇌ R-S-Cysteinylglycine + L-Glutamate in the cytosol. (5-Glutamyl)-peptide:amino-acid 5-glutamyltransferase (EC 2.3.2.2), encoded by cdf:CD630_15340.
- H2O + GSH ⇌ L-Glutamate + Cys-Gly in the cytosol. Glutathione Gamma-Glutamylaminopeptidase (EC 2.3.2.2, 3.4.19.13), encoded by cdf:CD630_15340.
- Cys-Gly + H2O ⇌ Glycine + L-Cysteine in the cytosol. L-cysteinylglycine dipeptidase (EC 3.4.11.1, 3.4.11.2, 3.4.11.23), encoded by fla:SY85_08705 or ise:JBKA6_1364 or cdf:CD630_13000 or cdf:CD630_07080.
- R-S-Cysteinylglycine + H2O ⇌ R-S-Alanine + Glycine in the cytosol. Cytosol Aminopeptidase (EC 3.4.11.1, 3.4.11.2, 3.4.11.23), encoded by fla:SY85_08705 or ise:JBKA6_1364 or cdf:CD630_13000 or cdf:CD630_07080.
- L-Amino acid + GSH ⇌ (5-L-Glutamyl)-L-amino acid + Cys-Gly in the cytosol. Glutathione:L-Amino-Acid 5-Glutamyltransferase (EC 2.3.2.2), encoded by cdf:CD630_15340.
- Cadaverine + S-Adenosylmethioninamine ⇌ Aminopropylcadaverine + H+ + 5-Methylthioadenosine in the cytosol. S-adenosylmethioninamine:cadaverine 3-aminopropyltransferase (EC 2.5.1.16), encoded by cdf:CD630_08900.
- Oxidized glutathione + NADPH + H+ ⇌ NADP + 2 GSH in the cytosol. Glutathione Reductase (Nadph) (EC 1.6.4.2, 1.8.1.7), encoded by llm:llmg_2331.
- H2O2 + 2 GSH → 2 H2O + Oxidized glutathione in the cytosol. GLUTATHIONE PEROXIDASE 6 (EC 1.11.1.9), encoded by hyh:D3Y59_01250.